SRR9206189.asm1 (Gibbons-Lab/2021_microbiome_course_data): Carbohydrate Metabolism
Organism: an organism or community that the file does not name
8 reactions and 5 genes.
The model file names no subsystems; reactions are grouped by the subsystem or pathway that their identifiers have in BiGG, VMH, KEGG or MetaCyc, so a group may be only a fragment of its pathway.

1. Acetate CoA ligase AMP-forming
   Acetate + ATP => Acetyl adenylate + Diphosphate  (cytosol)
   Genes: k141_5_76

2. Acetyl adenylate CoA ligase AMP-forming
   Acetyl adenylate + CoA <=> Acetyl-CoA + AMP  (cytosol)
   Genes: k141_5_76

3. Alpha-D-Glucose 1-epimerase
   D-Glucose <=> Beta-D-Glucose  (cytosol)

4. ATP D-glucose 6-phosphotransferase
   ATP + Beta-D-Glucose => ADP + Beta D glucose 6 phosphate + H+  (cytosol)
   Genes: k141_50_7

5. Gluconokinase
   ATP + D-Gluconate => 6-Phospho-D-gluconate + ADP + H+  (cytosol)
   Genes: k141_66_26

6. Aldose 1-epimerase, EC 5.1.3.3
   Alpha D-glucose <=> D-Glucose  (cytosol)
   Genes: k141_98_171
   MetaNetX MNXR137960

7. Hexokinase (D-glucose:ATP)
   ATP + D-Glucose => ADP + D-Glucose 6-phosphate + H+  (cytosol)
   Genes: k141_50_7

8. Ribokinase reversible
   ATP + D-Ribose => ADP + Alpha-D-Ribose 5-phosphate + H+  (cytosol)
   Genes: k141_29_44

Genes: k141_5_76, k141_50_7, k141_66_26, k141_98_171, k141_29_44